Pyruvate metabolism in Geobacter metallireducens GS-15
Subsystem of KBase model GCF_000012925.1, a genome-scale metabolic model of Geobacter metallireducens GS-15. It holds 6 reactions and 7 genes.
The model file names no subsystems; reactions are grouped by the subsystem or pathway that their identifiers have in BiGG, VMH, KEGG or MetaCyc, so a group may be only a fragment of its pathway.

1. phosphate:oxaloacetate carboxy-lyase (adding phosphate;phosphoenolpyruvate-forming), EC 4.1.1.31
   Phosphate + Oxaloacetate + H+ <=> H2O + CO2 + Phosphoenolpyruvate  (cytosol)
   Genes: GMET_RS01525

2. ATP:pyruvate,phosphate phosphotransferase, EC 2.7.9.1
   ATP + Phosphate + Pyruvate <=> PPi + AMP + Phosphoenolpyruvate + 2 H+  (cytosol)
   Genes: GMET_RS14760

3. Acetyl phosphate phosphohydrolase, EC 3.6.1.7
   H2O + Acetylphosphate => Phosphate + Acetate + H+  (cytosol)
   Genes: GMET_RS13680

4. (S)-Malate:NADP+ oxidoreductase(oxaloacetate-decarboxylating), EC 1.1.1.40
   NADP + L-Malate => NADPH + CO2 + Pyruvate  (cytosol)
   Genes: GMET_RS08225

5. ATP:pyruvate,water phosphotransferase, EC 2.7.9.2
   H2O + ATP + Pyruvate => Phosphate + AMP + Phosphoenolpyruvate + 3 H+  (cytosol)
   Genes: GMET_RS03855

6. Acetyl-CoA:formate C-acetyltransferase, EC 2.3.1.54
   Acetyl-CoA + Formate <=> CoA + Pyruvate  (cytosol)
   Genes: GMET_RS07745 or GMET_RS07755

Genes: GMET_RS03855, GMET_RS01525, GMET_RS14760, GMET_RS13680, GMET_RS08225, GMET_RS07745, GMET_RS07755